Redox Metabolism in an organism or community that the file does not name
Subsystem of SRR9222101.asm1 (Gibbons-Lab/2021_microbiome_course_data), a genome-scale metabolic model of an organism or community that the file does not name. It holds 5 reactions and 5 genes.
The model file names no subsystems; reactions are grouped by the subsystem or pathway that their identifiers have in BiGG, VMH, KEGG or MetaCyc, so a group may be only a fragment of its pathway.

reaction | equation | compartment | EC | gene rule | PMID
ALDD1: Aldehyde dehydrogenase  formaldehyde  NAD | Formaldehyde + H2O + NAD+ => Formate + 2 H+ + NADH | cytosol | 1.2.1.46 | k141_32_80 | -
CYTBD2 | 2 H+ [cytosol] + Menaquinol 8 [cytosol] + 0.5 O2 [cytosol] => H2O [cytosol] + 2 H+ [extracellular space] + Menaquinone 8 [cytosol] | several | - | k141_77_207 | -
NMO: Nitronate Monooxygenase | Ethanolamine + Reduced FMN + O2 => Acetaldehyde + FMN C17H19N4O9P + Nitrite + 6 H+ | cytosol | - | k141_13_10 | -
CMCBTFL | Carboxymycobactin T (R=8 carbon, final carbon is carboxyl group) [cytosol] + Iron (Fe3+) [extracellular space] => Iron(III) chelated carboxymycobactin T (R=8 carbon, final carbon is carboxyl group) [cytosol] | several | - | k141_33_48 and k141_82_46 | -
CMCBTFU | Iron(III) chelated carboxymycobactin T (R=8 carbon, final carbon is carboxyl group) => Carboxymycobactin T (R=8 carbon, final carbon is carboxyl group) + Iron (Fe3+) + H+ | cytosol | - | k141_33_48 and k141_82_46 | -